One subsystem of 355276.3 (emmamglass/PATHGENN), a genome-scale metabolic model of Leptospira borgpetersenii serovar Hardjo-bovis str. L550: 9 reactions and 32 genes.
The model file names no subsystems; reactions are grouped by the subsystem or pathway that their identifiers have in BiGG, VMH, KEGG or MetaCyc, so a group may be only a fragment of its pathway.
Gene identifiers with a prefix, such as lbj:LBJ_2862, appear to be sequence matches in KEGG and can belong to other species.

1. Acetyl-Coa C-Acyltransferase, Putative / 3-Ketoacyl-Coa Thiolase, Putative, EC 2.3.1.9
   2 Acetyl-CoA ⇌ Acetoacetyl-CoA + CoA  (cytosol)
   Genes: lbj:LBJ_2862 or lbj:LBJ_2901 or lbl:LBL_2507 or lbj:LBJ_0552

2. Long-Chain-3-Hydroxyacyl-Coa Dehydrogenase, EC 1.1.1.211, 1.1.1.35
   NAD + (S)-3-Hydroxybutyryl-CoA ⇌ NADH + H+ + Acetoacetyl-CoA  (cytosol)
   Genes: cbw:RR42_s3042 or vcp:H9L18_12175

3. Butanoyl-CoA:oxygen 2-oxidoreductase, EC 1.3.3.6, 1.3.8.1, 1.3.99.-
   FAD + Butyryl-CoA ⇌ Crotonyl-CoA + FADH2  (cytosol)
   Genes: lst:LSS_18943 or lbl:LBL_1867 or lbj:LBJ_1583 or lbi:LEPBI_I1259 or fnu:FN1424 or lib:E4T55_02095 or laj:A0128_11770 or porl:BG023_112656 or lbj:LBJ_2860 or lbj:LBJ_0568 or lbj:LBJ_2467

4. Probable Enoyl-Coa Hydratase/Isomerase, EC 4.2.1.-, 4.2.1.17, 4.2.1.55
   Crotonyl-CoA + H2O ⇌ (S)-3-Hydroxybutyryl-CoA  (cytosol)
   Genes: lie:LIF_A2931 or lbj:LBJ_1388 or lbj:LBJ_2508 or lbj:LBJ_0888 or lbj:LBJ_0289 or lwl:FHG68_12360

5. Lauroyl-CoA:(acceptor) 2,3-oxidoreductase, EC 1.3.3.6, 1.3.99.-, 1.3.99.13
   FADH2 + (2E)-Dodecenoyl-CoA → FAD + Lauroyl-CoA  (cytosol)
   Genes: lst:LSS_18943 or lbl:LBL_1867 or lbj:LBJ_1583 or lbi:LEPBI_I1259 or lib:E4T55_02095 or laj:A0128_11770 or porl:BG023_112656 or lbj:LBJ_2860 or lbj:LBJ_0568 or lbj:LBJ_2467

6. Octanoyl-CoA:oxygen 2-oxidoreductase, EC 1.3.3.6, 1.3.99.-, 1.3.99.13
   FADH2 + (2E)-Octenoyl-CoA → FAD + Octanoyl-CoA  (cytosol)
   Genes: lst:LSS_18943 or lbl:LBL_1867 or lbj:LBJ_1583 or lbi:LEPBI_I1259 or lib:E4T55_02095 or laj:A0128_11770 or porl:BG023_112656 or lbj:LBJ_2860 or lbj:LBJ_0568 or lbj:LBJ_2467

7. Decanoyl-CoA:(acceptor) 2,3-oxidoreductase, EC 1.3.3.6, 1.3.99.-, 1.3.99.13
   FADH2 + (2E)-Decenoyl-CoA → FAD + Decanoyl-CoA  (cytosol)
   Genes: lst:LSS_18943 or lbl:LBL_1867 or lbj:LBJ_1583 or lbi:LEPBI_I1259 or lib:E4T55_02095 or laj:A0128_11770 or porl:BG023_112656 or lbj:LBJ_2860 or lbj:LBJ_0568 or lbj:LBJ_2467

8. primary_alcohol:NAD+ oxidoreductase, EC 1.1.1.1, 1.1.1.71
   1-Alcohol + NAD ⇌ NADH + H+ + RCHO  (cytosol)
   Genes: lil:LA_0325 or bxe:Bxe_C1266 or amo:Anamo_1314 or npu:Npun_F2137 or tpe:Tpen_1516 or caby:Cabys_569 or lbj:LBJ_2359

9. Aldehyde:NAD+ oxidoreductase, EC 1.2.1.3, 1.2.1.5
   RCHO + H2O + NAD ⇌ Fatty acid + NADH + 2 H+  (cytosol)
   Genes: lbj:LBJ_0465 or sld:T261_0279

Subsystem: Fatty Acid Degradation